One subsystem of AGORA2 Helicobacter pylori 98 10, a genome-scale metabolic model of Helicobacter pylori 98 10, version 2.01: 4 reactions and 2 genes.
Reactions are grouped by the subsystem they have in other AGORA2 strains.

reaction | equation | compartment | EC | gene rule | PMID
Coniferyl aldehyde:NADP oxidoreductase | Coniferaldehyde + H2O + NADP+ <-> Ferulate + 2 H+ + NADPH | cytoplasm | - | HP9810_RS03240 or WP_000418364.1 | -
Coniferyl aldehyde:NAD oxidoreductase | Coniferaldehyde + H2O + NAD+ <-> Ferulate + 2 H+ + NADH | cytoplasm | - | HP9810_RS03240 or WP_000418364.1 | -
sinapoyl aldehyde:NADP oxidoreductase | H2O + NADP+ + Sinapaldehyde <-> 2 H+ + NADPH + Sinapate | cytoplasm | - | WP_000418364.1 or HP9810_RS03240 | -
sinapoyl aldehyde:NAD oxidoreductase | H2O + NAD+ + Sinapaldehyde <-> 2 H+ + NADH + Sinapate | cytoplasm | - | WP_000418364.1 or HP9810_RS03240 | -

Genes: HP9810_RS03240, WP_000418364.1

Subsystem: Phenylpropanoid biosynthesis